Path2Models BMID000000141549: Cysteine and methionine metabolism
Organism: Aquifex aeolicus (strain VF5)
29 reactions and 35 genes.
The model assigns no subsystems; reactions are grouped by the KEGG pathway of their KEGG reaction, so a group may be only a fragment of its pathway. Arrows are two-way because the pipeline did not curate directions.

- ATP + L-aspartate(1-) <-> 4-phosphonato-L-aspartic acid(2-) + ADP in the intracellular. ATP:L-aspartate 4-phosphotransferase (EC 2.7.2.4), encoded by aq_1152 or MetaCyc_GJBH_820_MONOMER. KEGG R00480.
- H(+) + 4-phosphonato-L-aspartic acid(2-) + NADPH <-> L-aspartate 4-semialdehyde + NADP(+) + phosphate in the intracellular. L-Aspartate-4-semialdehyde:NADP+ oxidoreductase (phosphorylating) (EC 1.2.1.11), encoded by aq_1866 or MetaCyc_GJBH_1339_MONOMER. KEGG R02291.
- H(+) + NADH(2-) + L-aspartate 4-semialdehyde <-> L-homoserine zwitterion + NAD(+) in the intracellular. L-Homoserine:NAD+ oxidoreductase (EC 1.1.1.3), encoded by aq_1812. KEGG R01773.
- H(+) + L-aspartate 4-semialdehyde + NADPH <-> L-homoserine zwitterion + NADP(+) in the intracellular. L-homoserine:NADP+ oxidoreductase (EC 1.1.1.3), encoded by aq_1812 or MetaCyc_GJBH_1298_MONOMER. KEGG R01775.
- H2O + 5-(methylsulfanyl)-2,3-dioxopentyl phosphate(2-) <-> S-methyl-5-thio-D-ribulose 1-phosphate(2-) in the intracellular. S-methyl-5-thio-D-ribulose-1-phosphate hydro-lyase (EC 4.2.1.109), encoded by aq_1979 or MetaCyc_GJBH_1418_MONOMER. KEGG R07392.
- S-methyl-5-thio-alpha-D-ribose 1-phosphate(2-) <-> S-methyl-5-thio-D-ribulose 1-phosphate(2-) in the intracellular. 5-Methylthio-5-deoxy-D-ribose-1-phosphate ketol-isomerase (EC 5.3.1.23), encoded by aq_2114 or MetaCyc_GJBH_1511_MONOMER. KEGG R04420.
- adenine + S-methyl-5-thio-alpha-D-ribose 1-phosphate(2-) <-> 5'-S-methyl-5'-thioadenosine + phosphate in the intracellular. S-methyl-5'-thioadenosine:phosphate S-methyl-5-thio-alpha-D-ribosyl-transferase (EC 2.4.2.28), encoded by aq_568. KEGG R01402.
- H(+) + spermidine(3+) + 5'-S-methyl-5'-thioadenosine <-> putrescine + S-adenosylmethioninaminium in the intracellular. S-adenosylmethioninamine:putrescine 3-aminopropyltransferase (EC 2.5.1.16), encoded by aq_062 or aq_1350 or MetaCyc_GJBH_48_MONOMER or MetaCyc_GJBH_968_MONOMER. KEGG R01920.
- H(+) + S-adenosyl-L-methionine <-> CO(2) + S-adenosylmethioninaminium in the intracellular. S-adenosyl-L-methionine carboxy-lyase [(5-deoxy-5-adenosyl)(3-aminopropyl)methylsulfonium-forming] (EC 4.1.1.50), encoded by aq_254 or MetaCyc_GJBH_190_MONOMER. KEGG R00178.
- H(+) + 5'-S-methyl-5'-thioadenosine + spermine(4+) <-> spermidine(3+) + S-adenosylmethioninaminium in the intracellular. S-adenosylmethioninamine:spermidine 3-aminopropyltransferase (EC 2.5.1.16, 2.5.1.22), encoded by aq_062 or aq_1350. KEGG R02869.
- H2O + 5-(methylsulfanyl)-2,3-dioxopentyl phosphate(2-) <-> H(+) + 1,2-dihydroxy-3-keto-5-methylthiopentene + phosphate in the intracellular. 2-hydroxy-5-(methylthio)-3-oxopent-1-enyl phosphate phosphohydrolase (EC 3.1.3.77, 3.1.3.87), encoded by aq_1977 or MetaCyc_GJBH_1416_MONOMER. KEGG R07394, R07395.
- H(+) + 4-methylthio-2-oxobutanoate + formate <-> dioxygen + 1,2-dihydroxy-3-keto-5-methylthiopentene in the intracellular. 1,2-dihydroxy-5-(methylthio)pent-1-en-3-one:oxygen oxidoreductase (formate-forming) (EC 1.13.11.54), encoded by aq_1975. KEGG R07364.
- H(+) + dioxygen + 1,2-dihydroxy-3-keto-5-methylthiopentene <-> H(+) + 3-(methylthio)propionate + carbon monoxide(1+) + formate in the intracellular. 1,2-dihydroxy-5-(methylthio)pent-1-en-3-one:oxygen oxidoreductase (formate- and CO-forming) (EC 1.13.11.53), encoded by aq_1975. KEGG R07363.
- H2O + N-formyl-L-methioninate <-> formate + L-methionine zwitterion in the intracellular. N-Formyl-L-methionine amidohydrolase (EC 3.5.1.31), encoded by MetaCyc_GJBH_428_MONOMER. KEGG R00653.
- homocysteine zwitterion + 5-methyltetrahydropteroyltri-L-glutamate(4-) <-> tetrahydropteroyltri-L-glutamate(4-) + L-methionine zwitterion in the intracellular. 5-Methyltetrahydropteroyltri-L-glutamate:L-homocysteine S-methyltransferase (EC 2.1.1.14), encoded by aq_1710 or MetaCyc_GJBH_1223_MONOMER. KEGG R04405.
- H2O + ATP + L-methionine zwitterion <-> diphosphate(3-) + S-adenosyl-L-methionine + phosphate in the intracellular. ATP:L-methionine S-adenosyltransferase (EC 2.5.1.6), encoded by aq_1154 or aq_1226 or MetaCyc_GJBH_821_MONOMER or MetaCyc_GJBH_876_MONOMER. KEGG R00177.
- H(+) + S-adenosyl-L-homocysteine + L-methionine zwitterion <-> homocysteine zwitterion + S-adenosyl-L-methionine in the intracellular. S-Adenosyl-L-methionine:L-homocysteine S-methyltransferase (EC 2.1.1.-, 2.1.1.10), encoded by aq_1710. KEGG R00650.
- S-adenosyl-L-homocysteine + H2O <-> homocysteine zwitterion + adenosine in the intracellular. S-Adenosyl-L-homocysteine hydrolase (EC 3.3.1.1), encoded by aq_1180 or MetaCyc_GJBH_839_MONOMER. KEGG R00192.
- L-methionine zwitterion + (6S)-5,6,7,8-tetrahydrofolate <-> homocysteine zwitterion + 5-methyltetrahydrofolate(2-) in the intracellular. 5-Methyltetrahydrofolate:L-homocysteine S-methyltransferase (EC 2.1.1.13, 2.1.1.14), encoded by aq_1710. KEGG R00946.
- homocysteine zwitterion + betaine <-> N,N-dimethylglycine zwitterion + L-methionine zwitterion in the intracellular. Trimethylaminoacetate:L-homosysteine S-methyltransferase (EC 2.1.1.5), encoded by aq_1710. KEGG R02821.
- homocysteine zwitterion + (S)-4,5-dihydroxypentane-2,3-dione <-> S-(5-deoxy-D-ribos-5-yl)-L-homocysteine zwitterion in the intracellular. S-(5-deoxy-D-ribos-5-yl)-L-homocysteine homocysteine-lyase [(4S)-4,5-dihydroxypentan-2,3-dione-forming] (EC 4.4.1.21), no gene assigned. KEGG R01291.
- adenine + S-(5-deoxy-D-ribos-5-yl)-L-homocysteine zwitterion <-> S-adenosyl-L-homocysteine + H2O in the intracellular. S-Adenosyl-L-homocysteine homocysteinylribohydrolase (EC 3.2.2.9), no gene assigned. KEGG R00194.
- acetate + L-cysteine zwitterion <-> O-acetyl-L-serine zwitterion + hydrogen sulfide in the intracellular. O3-acetyl-L-serine:hydrogen-sulfide 2-amino-2-carboxyethyltransferase (EC 2.5.1.47, 2.5.1.49, 2.5.1.65, 4.2.99.8), encoded by aq_1556. KEGG R00897.
- H(+) + S-sulfo-L-cysteine + acetate <-> trioxidosulfanidosulfate(1-) + O-acetyl-L-serine zwitterion in the intracellular. O3-Acetyl-L-serine acetate-lyase (adding hydrogen sulfide) (EC 2.5.1.47, 2.5.1.48), encoded by aq_1556. KEGG R03132.
- pyruvate + trioxidosulfanidosulfate(1-) <-> 3-mercaptopyruvate + HSO(3)(-) in the intracellular. 3-Mercaptopyruvate:cyanide sulfurtransferase (EC 2.8.1.2), encoded by aq_1076 or aq_1799. KEGG R03105.
- 2-oxoglutarate + L-cysteine zwitterion <-> 3-mercaptopyruvate + glutamate(1-) in the intracellular. L-cysteine:2-oxoglutarate aminotransferase (EC 2.6.1.1), encoded by aq_1969. KEGG R00896.
- 2-oxoglutarate + L-cysteine zwitterion <-> 3-mercaptopyruvate + L-glutamate in the intracellular. L-Cysteine:2-oxoglutarate aminotransferase (EC 2.6.1.1, 2.6.1.3), encoded by aq_1969. KEGG R00895.
- 2-oxoglutarate + L-cysteate(1-) <-> 3-sulfonatopyruvate(2-) + L-glutamate in the intracellular. L-cysteate:2-oxoglutarate aminotransferase (EC 2.6.1.1), encoded by aq_1969 or MetaCyc_GJBH_1411_MONOMER or MetaCyc_GJBH_206_MONOMER. KEGG R02433.
- 2-oxoglutarate + 3-sulfino-L-alanine <-> 3-sulfinyl-pyruvate + L-glutamate in the intracellular. 3-sulfino-L-alanine:2-oxoglutarate aminotransferase (EC 2.6.1.-, 2.6.1.1), encoded by aq_1969. KEGG R02619.